AGORA2 Pseudoalteromonas arctica A 37 1 2: Exchange/demand reaction
Organism: Pseudoalteromonas arctica A 37 1 2
96 reactions and 105 genes.
Reactions are grouped by the subsystem they have in other AGORA2 strains.

1. Demand for ATP, Cytosolic (DM_atp_c_)
   ATP + H2O -> ADP + H+ + phosphate  (cytoplasm)

2. DNA replication (dreplication)
   -> DNA replication  (cytoplasm)
   Genes: unknown gene and holA [PARC_RS11940] and PARC_RS11585 and unknown gene and dnaA [PARC_RS00005] and ligA [PARC_RS11575] and gyrA [PARC_RS09285] and PARC_RS10260 and PARC_RS10500 and gyrB [PARC_RS00020] and dnaE [PARC_RS05490] and unknown gene and (topA [PARC_RS09990] or PARC_RS18850) and priA [PARC_RS01860] and dnaX [PARC_RS06340] and parC [PARC_RS14985] and parE [PARC_RS14995] and ssb [PARC_RS01975] and dnaG [PARC_RS15640] and uvrD [PARC_RS16300] and unknown gene and dnaN [PARC_RS00010] and scpB [PARC_RS10030]

3. Protein biosynthesis (pbiosynthesis)
   -> Protein biosynthesis  (cytoplasm)
   Genes: rpsC [PARC_RS16085] and unknown gene and rpsG [PARC_RS01315] and rpmA [PARC_RS15405] and rplM [PARC_RS03110] and rpmF [PARC_RS10545] and gltX [PARC_RS03950] and rpsO [PARC_RS12100] and rpsS [PARC_RS16095] and lysS [PARC_RS14785] and rplE [PARC_RS16400] and rpsU [PARC_RS15630] and rpsN [PARC_RS16395] and rplL [PARC_RS01295] and PARC_RS14340 and rpsI [PARC_RS03115] and argS [PARC_RS04055] and rpmD [PARC_RS16370] and (rpmE [PARC_RS01865] or PARC_RS19955) and tilS [PARC_RS05500] and rplS [PARC_RS12510] and tyrS [PARC_RS14595] and rplA [PARC_RS01285] and rplF [PARC_RS16385] and rpmI [PARC_RS09675] and rpmG [PARC_RS15295] and rpsF [PARC_RS14445] and glyQ [PARC_RS00025] and rpsL [PARC_RS01310] and rpsE [PARC_RS16375] and rpsR [PARC_RS14435] and rplN [PARC_RS16410] and asnS [PARC_RS08490] and pheT [PARC_RS11065] and rpsQ [PARC_RS16070] and rplJ [PARC_RS01290] and rplU [PARC_RS15410] and rplV [PARC_RS16090] and leuS [PARC_RS11930] and rplT [PARC_RS09670] and rplB [PARC_RS16100] and pheS [PARC_RS11070] and rpmB [PARC_RS15300] and rplC [PARC_RS16115] and unknown gene and rplW [PARC_RS16105] and thrS [PARC_RS09685] and rpsT [PARC_RS12690] and hisS [PARC_RS18210] and ileS [PARC_RS12675] and rpsD [PARC_RS16340] and rplD [PARC_RS16110] and trpS [PARC_RS01960] and (rpmJ [PARC_RS16355] or ykgO [PARC_RS19950]) and glyS [PARC_RS00030] and rpsB [PARC_RS05385] and serS [PARC_RS07765] and rpmH [PARC_RS17505] and rplQ [PARC_RS16330] and rpsM [PARC_RS16350] and alaS [PARC_RS14655] and unknown genes and rpsJ [PARC_RS16120] and fmt [PARC_RS00110] and rpsP [PARC_RS12525] and rplO [PARC_RS16365] and aspS [PARC_RS11275] and rplI [PARC_RS14430] and rpmC [PARC_RS16075] and metG [PARC_RS10165] and rplR [PARC_RS16380] and rpsH [PARC_RS16390] and rplP [PARC_RS16080] and cysS [PARC_RS05220] and rpsK [PARC_RS16345] and rplX [PARC_RS16405]

4. RNA transcription (rtranscription)
   -> RNA transcription  (cytoplasm)
   Genes: rpoC [PARC_RS01305] and rnc [PARC_RS04365] and mnmC [PARC_RS12400] and trmD [PARC_RS12515] and PARC_RS16335 and unknown gene and nusA [PARC_RS12120] and unknown gene and rpoD [PARC_RS15650] and unknown gene and rpoB [PARC_RS01300] and PARC_RS03905 and rnpA [PARC_RS17500]

Boundary reactions, cytoplasm, leaves the system: 4-Hydroxy-benzyl alcohol; 5-deoxyribose; 5-Methylthio-D-ribose.

Boundary reactions, cytoplasm, both ways: 4,5-dihydroxy-2,3-pentanedione; Produced biomass; Peptidoglycan polymer (n-1 subunits).

Boundary reactions, extracellular, both ways: meso-2,6-Diaminoheptanedioate; 2-Hydroxyphenylacetate; 7-Aminoclonazepam; Acetate; Acetoacetate; Adenosylcobalamin; 2-Oxoglutarate; L-alanine; 7-Amino Nitrozepam; Butyrate; benzoate; Benzamide; calcium(2+); Cob(I)alamin; Cob(II)alamin; Cadmium; cellobiose; Chloramphenicol; Choline; Citrate; Chloride; Carbon dioxide; Co2+; Cu2+; Clonazepam; laurate; Dextrin; Gemcitabine; 2,2-Difluorodeoxyuridine; Ethanolamine; Fe2+; Fe3+; Folate; D-Fructose; D-Galactose; glycolaldehyde; D-glucose; D-gluconate; L-glutamate; Glycine; proton; Water; Hexadecanoate (n-C16:0); Hg2+; Hypoxanthine; potassium; D-lactate; Lactulose; L-malate; Maltose; Maltohexaose; maltotriose; D-Mannose; mannotriose (beta-1,4); Melibiose; magnesium; Mn2+; D-Mannitol; Menaquinone 7; Sodium; Nitrosochloramphenicol; Ammonium; Nitrite; Nitrate; Nitrazepam, Benzalin, Neozepam; O2; octadecanoate (n-C18:0); oxalate(2-); Lead; Protoheme; hydrogenphosphate; Diphosphate; L-proline; R406; R788 (Fostamatinib); Riboflavin; L-serine; sulfate; Stachyose; Succinate; Sucrose; tetradecanoate (n-C14:0); L-tyrosine; uracil; aldehydo-D-xylose; Zinc.

Genes: holA, PARC_RS11585, dnaA, ligA, gyrA, PARC_RS10260, PARC_RS10500, gyrB, dnaE, topA, PARC_RS18850, priA, dnaX, parC, parE, ssb, dnaG, uvrD, dnaN, scpB, rpsC, rpsG, rpmA, rplM, rpmF, gltX, rpsO, rpsS, lysS, rplE, rpsU, rpsN, rplL, PARC_RS14340, rpsI, argS, rpmD, rpmE, PARC_RS19955, tilS, rplS, tyrS, rplA, rplF, rpmI, rpmG, rpsF, glyQ, rpsL, rpsE, rpsR, rplN, asnS, pheT, rpsQ, rplJ, rplU, rplV, leuS, rplT, rplB, pheS, rpmB, rplC, rplW, thrS, rpsT, hisS, ileS, rpsD, rplD, trpS, rpmJ, ykgO, glyS, rpsB, serS, rpmH, rplQ, rpsM, alaS, rpsJ, fmt, rpsP, rplO, aspS, rplI, rpmC, metG, rplR, rpsH, rplP, cysS, rpsK, rplX, rpoC, rnc, mnmC, trmD, PARC_RS16335, nusA, rpoD, rpoB, PARC_RS03905, rnpA